De Novo Triacylglycerol Biosynthesis TG(14:1(9Z)/15:0/18:1(11Z)) (SMP0020661, PW021536)

Organism: Homo sapiens
Category: Metabolite Pathway / Metabolic

Description:
A triglyceride (TG, triacylglycerol, TAG, or triacylglyceride) is an ester derived from glycerol and three fatty acids. Triglycerides are the main constituents of body fat in humans and other animals, as well as vegetable fat. They are also present in the blood to enable the bidirectional transference of adipose fat and blood glucose from the liver, and are a major component of human skin oils. (Wikipedia) De novo biosynthesis of triglycerides is also known as the phosphatidic acid pathway, and it is mainly associated with the liver and adipose tissue. All membrane-localized enzymes are coloured dark green in the image. First, dihydroxyacetone phosphate (or glycerone phosphate) from glycolysis is used by the cytosolic enzyme glycerol-3-phosphate dehydrogenase [NAD(+)] to synthesize sn-glycerol 3-phosphate. Second, the mitochondrial outer membrane enzyme glycerol-3-phosphate acyltransferase esterifies an acyl-group to the sn-1 position of sn-glycerol 3-phosphate to form 1-acyl-sn-glycerol 3-phosphate (lysophosphatidic acid or LPA). The next three steps are localized to the endoplasmic reticulum membrane. The enzyme 1-acyl-sn-glycerol-3-phosphate acyltransferase converts LPA into phosphatidic acid (1,2-diacyl-sn-glycerol 3-phosphate) by esterifying an acyl-group to the sn-2 position of the glycerol backbone. Next, magnesium-dependent phosphatidate phosphatase catalyzes the conversion of phosphatidic acid into diacylglycerol. Last, the enzyme diacylglycerol O-acyltransferase synthesizes triacylglycerol from diacylglycerol and a fatty acyl-CoA.

Reactions:
1. NADH + Dihydroxyacetone phosphate + Hydrogen Ion => NAD + Glycerol 3-phosphate; catalysed by Glycerol-3-phosphate dehydrogenase [NAD(+)], cytoplasmic (GPD1)
2. Myristoleoyl-CoA + Glycerol 3-phosphate => Coenzyme A + LPA(14:1(9Z)/0:0); catalysed by Glycerol-3-phosphate acyltransferase 1, mitochondrial (GPAM)
3. Pentadecanoyl-CoA + LPA(14:1(9Z)/0:0) => Coenzyme A + PA(14:1(9Z)/15:0); catalysed by 1-acyl-sn-glycerol-3-phosphate acyltransferase alpha (AGPAT1)
4. Water + PA(14:1(9Z)/15:0) => DG(14:1(9Z)/15:0/0:0) + Phosphate; catalysed by Phosphatidate phosphatase LPIN1 (LPIN1)
5. DG(14:1(9Z)/15:0/0:0) + cis-Vaccenoyl-CoA => Coenzyme A + TG(14:1(9Z)/15:0/18:1(11Z)); catalysed by Diacylglycerol O-acyltransferase 1 (DGAT1)

Linked pathways:
Glycolysis via Dihydroxyacetone phosphate

Proteins:
Glycerol-3-phosphate acyltransferase 1, mitochondrial (GPAM, Q9HCL2); Glycerol-3-phosphate dehydrogenase [NAD(+)], cytoplasmic (GPD1, P21695); 1-acyl-sn-glycerol-3-phosphate acyltransferase alpha (AGPAT1, Q99943); Diacylglycerol O-acyltransferase 1 (DGAT1, O75907); Phosphatidate phosphatase LPIN1 (LPIN1, Q14693)

Metabolites:
Coenzyme A; DG(14:1(9Z)/15:0/0:0); Dihydroxyacetone phosphate; Glycerol 3-phosphate; Hydrogen Ion; LPA(14:1(9Z)/0:0); Myristoleoyl-CoA; NAD; NADH; PA(14:1(9Z)/15:0); Pentadecanoyl-CoA; Phosphate; TG(14:1(9Z)/15:0/18:1(11Z)); Water; cis-Vaccenoyl-CoA

References:
PMID 18238778, PMID 21873652, PMID 16214399, PMID 8944226, PMID 24549054, PMID 7772607, PMID 14702039, PMID 17974005